One subsystem of AGORA2 Staphylococcus epidermidis NIHLM088, a genome-scale metabolic model of Staphylococcus epidermidis NIHLM088, version 2.01: 23 reactions and 15 genes.

- 2 ATP + L-glutamine + Water + Bicarbonate → 2 ADP + Carbamoyl phosphate + L-glutamate + 2 proton + hydrogenphosphate in the cytosol. Carbamoyl-Phosphate Synthase (Glutamine-Hydrolysing) (EC 6.3.5.5), encoded by 979200.3.580_1.peg or 979200.3.581_4.peg.
- L-aspartate + Carbamoyl phosphate → N-Carbamoyl-L-aspartate + proton + hydrogenphosphate in the cytosol. aspartate carbamoyltransferase (EC 2.1.3.2), encoded by 979200.3.583_5.peg.
- (S)-dihydroorotate + Water ⇌ N-Carbamoyl-L-aspartate + proton in the cytosol. Dihydroorotase (EC 3.5.2.3), encoded by 979200.3.582_6.peg.
- ATP + L-glutamine + Water + UTP → ADP + CTP + L-glutamate + 2 proton + hydrogenphosphate in the cytosol. CTP Synthase (Glutamine) (EC 6.3.4.2), encoded by 979200.3.1972_19.peg.
- (S)-dihydroorotate + Ubiquinone-8 → Orotate + Ubiquinol-8 in the cytosol. dihydoorotic acid dehydrogenase (quinone8) (EC 1.3.5.2), encoded by 979200.3.2374_7.peg.
- Orotate + 5-Phospho-alpha-D-ribose 1-diphosphate → Orotidine 5-phosphate + Diphosphate in the cytosol. Orotidine-5-phosphate pyrophosphate phosphoribosyltransferase (EC 2.4.2.10), encoded by 979200.3.578_13.peg.
- proton + Orotidine 5-phosphate → Carbon dioxide + UMP in the cytosol. Orotidine-5-Phosphate Decarboxylase (EC 4.1.1.23), encoded by 979200.3.579_14.peg.
- (S)-dihydroorotate + Menaquinone 8 → Menaquinol 8 + Orotate in the cytosol. dihydroorotic acid (menaquinone-8) (EC 1.3.5.2), encoded by 979200.3.2374_7.peg.
- ATP + Uridine → ADP + proton + UMP in the cytosol. Uridine Kinase (ATP:Uridine) (EC 2.7.1.213, 2.7.1.48), encoded by HMPREF9994_RS06865 or WP_002494472.1.
- Cytidine + dCTP → CMP + dCDP + proton in the cytosol. cytidine kinase (dCTP:Cytidine) (EC 2.7.1.48), encoded by HMPREF9994_RS06865.
- Cytidine + dUTP → CMP + dUDP + proton in the cytosol. cytidine kinase (dUTP:Cytidine) (EC 2.7.1.48), encoded by HMPREF9994_RS06865.
- Cytidine + dATP → CMP + dADP + proton in the cytosol. cytidine kinase (dATP:Cytidine) (EC 2.7.1.48), encoded by HMPREF9994_RS06865.
- Cytidine + dGTP → CMP + dGDP + proton in the cytosol. cytidine kinase (dGTP:Cytidine) (EC 2.7.1.48), encoded by HMPREF9994_RS06865.
- Cytidine + dTTP → CMP + dTDP + proton in the cytosol. cytidine kinase (dTTP:Cytidine) (EC 2.7.1.48), encoded by HMPREF9994_RS06865.
- GTP + Uridine → GDP + proton + UMP in the cytosol. uridine kinase (GTP:Uridine) (EC 2.7.1.48), encoded by HMPREF9994_RS06865 or WP_002494472.1.
- ITP(3-) + Uridine → proton + IDP(3-) + UMP in the cytosol. uridine kinase (ITP:Uridine) (EC 2.7.1.48), encoded by HMPREF9994_RS06865 or WP_002494472.1.
- Uridine + UTP → proton + UDP + UMP in the cytosol. uridine kinase (UTP:Uridine) (EC 2.7.1.48), encoded by HMPREF9994_RS06865.
- dCTP + Uridine → dCDP + proton + UMP in the cytosol. uridine kinase (dCTP:Uridine) (EC 2.7.1.48), encoded by HMPREF9994_RS06865.
- dUTP + Uridine → dUDP + proton + UMP in the cytosol. uridine kinase (dUTP:Uridine) (EC 2.7.1.48), encoded by HMPREF9994_RS06865.
- dATP + Uridine → dADP + proton + UMP in the cytosol. uridine kinase (dATP:Uridine) (EC 2.7.1.48), encoded by HMPREF9994_RS06865.
- dGTP + Uridine → dGDP + proton + UMP in the cytosol. uridine kinase (dGTP:Uridine) (EC 2.7.1.48), encoded by HMPREF9994_RS06865.
- dTTP + Uridine → dTDP + proton + UMP in the cytosol. uridine kinase (dTTP:Uridine) (EC 2.7.1.48), encoded by HMPREF9994_RS06865.
- alpha-D-Ribose 5-phosphate + uracil ⇌ Water + Pseudouridine 5-phosphate in the cytosol. yUMP synthetase (EC 4.2.1.70), encoded by (HMPREF9994_RS02905 and HMPREF9994_RS08885) or (HMPREF9994_RS01900 and HMPREF9994_RS07375 and unknown genes and HMPREF9994_RS08545).

Genes: 979200.3.583_5.peg, 979200.3.580_1.peg, 979200.3.581_4.peg, 979200.3.1972_19.peg, 979200.3.2374_7.peg, 979200.3.582_6.peg, 979200.3.579_14.peg, 979200.3.578_13.peg, HMPREF9994_RS06865, WP_002494472.1, HMPREF9994_RS02905, HMPREF9994_RS08885, HMPREF9994_RS01900, HMPREF9994_RS07375, HMPREF9994_RS08545

Subsystem: Pyrimidine synthesis